akk_GCF_000020225.1 (Zhangjyfree/fast-mic-manuscript): pyrimidine deoxyribonucleotide phosphorylation
Organism: an organism or community that the file does not name
8 reactions and 2 genes.

- ADP + 2'-Deoxy-5-hydroxymethylcytidine-5'-diphosphate ⇌ H+ + ATP + 5-Hydroxymethyldeoxycytidylate in the cytosol. ATP:5-hydroxymethyldeoxycytidylate phosphotransferase (EC 2.7.4.12, 2.7.4.13, 2.7.4.9), encoded by NC_010655_1_1895. KEGG R00140; MetaNetX MNXR106406.
- H+ + ATP + UMP ⇌ ADP + UDP in the cytosol. ATP:UMP phosphotransferase (EC 2.7.4.22, 2.7.4.14), encoded by NC_010655_1_1321. KEGG R00158; MetaNetX MNXR105118.
- H+ + ATP + CMP → ADP + CDP in the cytosol. ATP:CMP phosphotransferase (EC 2.7.4.22, 2.7.4.14), encoded by NC_010655_1_1321. KEGG R00512; MetaNetX MNXR97047.
- H+ + ATP + dCMP ⇌ ADP + dCDP in the cytosol. ATP:dCMP phosphotransferase (EC 2.7.4.22, 2.7.4.14), encoded by NC_010655_1_1321. KEGG R01665; MetaNetX MNXR97053.
- H+ + ATP + dGMP ⇌ ADP + dGDP in the cytosol. ATP:(d)GMP phosphotransferase (EC 2.7.4.12, 2.7.4.13, 2.7.4.9), encoded by NC_010655_1_1895. KEGG R02090; MetaNetX MNXR97320.
- H+ + ATP + dTMP ⇌ ADP + dTDP in the cytosol. ATP:dTMP phosphotransferase (EC 2.7.4.12, 2.7.4.13, 2.7.4.9), encoded by NC_010655_1_1895. KEGG R02094; MetaNetX MNXR97804.
- H+ + ATP + dUMP ⇌ ADP + dUDP in the cytosol. ATP:dUMP phosphotransferase (EC 2.7.4.12, 2.7.4.13, 2.7.4.9), encoded by NC_010655_1_1895. KEGG R02098; MetaNetX MNXR105160.
- ATP + Deoxynucleoside phosphate ⇌ ADP + Deoxynucleoside diphosphate in the cytosol. ATP:deoxynucleoside-phosphate phosphotransferase (EC 2.7.4.12, 2.7.4.13, 2.7.4.9), encoded by NC_010655_1_1895.

Genes: NC_010655_1_1895, NC_010655_1_1321